One subsystem of iCHOv1 (SBRG/bigg_models_data), a genome-scale metabolic model of an organism or community that the file does not name: 25 reactions and 18 genes.

1. adenosine kinase, nucleus, EC 2.7.1.20, 2.7.1.74
   ATP(4-) + adenosine → proton + ADP(3-) + AMP(2-)  (nucleus)
   Genes: 100736551

2. cytidine kinase (GTP), EC 2.7.1.213, 2.7.1.48
   Cytidine + GTP → proton + GDP + CMP  (cytosol)
   Genes: (100754740) or (100760992)

3. deoxycytidine kinase, mitochondrial
   ATP(4-) + 2'-deoxycytidine → proton + ADP(3-) + dCMP  (mitochondrion)
   Genes: 100766785

4. cytidylate kinase (dCMP),mitochondrial, EC 2.7.4.13, 2.7.4.14, 2.7.4.25
   ATP(4-) + dCMP ⇌ ADP(3-) + dCDP  (mitochondrion)
   Genes: 100754791

5. dCTP diphosphatase
   H2O + dCTP → proton + Diphosphate(3-) + dCMP  (cytosol)
   Genes: 100769832

6. PpGpp phosphohydrolase
   GDP + Diphosphate(3-) ⇌ H2O + Guanosine 3,5-bis(diphosphate)  (cytosol)
   Genes: 100764720

7. polyphosphate phosphohydrolase
   proton + hydrogenphosphate + Guanosine 3,5-bis(diphosphate) ⇌ H2O + Guanosine 3-diphosphate 5-triphosphate  (cytosol)

8. dCTP diphosphatase, nuclear, EC 3.6.1.12, 3.6.1.65, 3.6.1.9
   H2O + dCTP → proton + Diphosphate(3-) + dCMP  (nucleus)
   Genes: 100769832

9. dCTP diphosphatase, mitochondrial, EC 3.6.1.12, 3.6.1.65, 3.6.1.9
   H2O + dCTP → proton + Diphosphate(3-) + dCMP  (mitochondrion)
   Genes: 100769832

10. dTTP diphosphatase
   H2O + dTTP → proton + Diphosphate(3-) + dTMP  (cytosol)
   Genes: 100769832

11. dTTP diphosphatase, nuclear, EC 3.6.1.19, 3.6.1.9
   H2O + dTTP → proton + Diphosphate(3-) + dTMP  (nucleus)
   Genes: 100769832

12. dTTP diphosphatase, mitochondrial, EC 3.6.1.19, 3.6.1.9
   H2O + dTTP → proton + Diphosphate(3-) + dTMP  (mitochondrion)
   Genes: 100769832

13. dATP diphosphatase
   H2O + dATP → proton + Diphosphate(3-) + dAMP(2-)  (cytosol)
   Genes: 100769832

14. deoxyadenylate kinase
   ATP(4-) + dAMP(2-) ⇌ ADP(3-) + dADP  (cytosol)
   Genes: (100758717) or (100759346) or (100761703) or (100760489) or (100767050) or (100752880)

15. uridylate kinase (dUMP)
   ATP(4-) + dUMP ⇌ ADP(3-) + dUDP  (cytosol)
   Genes: (100758717) or (100755252)

16. deoxyadenylate kinase (GTP)
   GTP + dAMP(2-) ⇌ GDP + dADP  (cytosol)
   Genes: 100758717

17. dATP diphosphatase, nuclear, EC 3.6.1.19, 3.6.1.9
   H2O + dATP → proton + Diphosphate(3-) + dAMP(2-)  (nucleus)
   Genes: 100769832

18. dATP diphosphatase, mitochondrial, EC 3.6.1.19, 3.6.1.9
   H2O + dATP → proton + Diphosphate(3-) + dAMP(2-)  (mitochondrion)
   Genes: 100769832

19. inosine diphosphate phosphatase, EC 3.6.1.64
   H2O + dIDP; 2'-deoxyinosine-5'-diphosphate(3-) → proton + hydrogenphosphate + dIMP; 2'-deoxyinosine 5'-phosphate(2-)  (cytosol)
   Genes: 100768978

20. Dinucleosidetriphosphatase, EC 3.6.1.29
   H2O + P1,P3-Bis(5-adenosyl) triphosphate → 2 proton + ADP(3-) + AMP(2-)  (cytosol)
   Genes: (100755382) or (100763274)

21. inosine triphosphate phosphatase
   H2O + ITP(3-) → proton + hydrogenphosphate + IDP(3-)  (cytosol)
   Genes: 100768978

22. inosine diphosphate phosphatase
   H2O + IDP(3-) → proton + hydrogenphosphate + IMP  (cytosol)
   Genes: 100768978

23. nucleoside-diphosphatase (GDP), EC 3.6.1.42, 3.6.1.5, 3.6.1.6
   H2O + GDP → proton + hydrogenphosphate + GMP(3-)  (cytosol)
   Genes: 100768978

24. nucleoside-diphosphatase (UDP), EC 3.1.3.2, 3.6.1.5, 3.6.1.6
   H2O + UDP → proton + hydrogenphosphate + UMP(2-)  (cytosol)
   Genes: 100768978

25. nucleoside-diphosphatase (GDP), Golgi apparatus, EC 3.6.1.42, 3.6.1.5, 3.6.1.6
   H2O + GDP → proton + GMP(3-) + hydrogenphosphate  (Golgi apparatus)
   Genes: 100771637

Subsystem: NUCLEOTIDES